749219.3 (emmamglass/Bacterial_Pathogens_GENRE_Database): Tryptophan metabolism
Organism: Moraxella catarrhalis RH4
7 reactions and 7 genes.
The model file names no subsystems; reactions are grouped by the subsystem or pathway that their identifiers have in BiGG, VMH, KEGG or MetaCyc, so a group may be only a fragment of its pathway.
Gene identifiers with a prefix, such as mct:MCR_1464, appear to be sequence matches in KEGG and can belong to other species.

1. Hydorogen-peroxide:hydrogen-peroxide oxidoreductase (rxn11962_c), EC 1.11.1.21, 1.11.1.6
   2 3-Hydroxyanthranilate + 4 O2 -> 2 O2- + Cinnavalininate + 2 H2O2 + 2 H+  (cytosol)
   Genes: mct:MCR_1464

2. 3-Indoleacetonitrile aminohydrolase (rxn38356_c), EC 3.5.5.1
   3-Indoleacetonitrile + 2 H2O <-> Indoleacetate + NH3  (cytosol)
   Genes: amc:MADE_1001325

3. Indole-3-acetaldehyde:NAD+ oxidoreductase (rxn31901_c), EC 1.2.1.3
   Indoleacetaldehyde + H2O + NAD <-> NADH + 2 H+ + Indoleacetate  (cytosol)
   Genes: sld:T261_0279

4. 2-Aminomuconate Aminohydrolase (rxn02743_c), EC 3.5.99.5
   o-Aminomuconate + H2O -> 4-Oxalocrotonate + NH3  (cytosol)
   Genes: cup:BKK80_32990

5. Indole Acetamide Hydrolase (rxn38702_c), EC 3.5.1.4
   Indole-3-acetamide + H2O -> NH3 + Indoleacetate  (cytosol)
   Genes: lagg:B0E33_10030 or vei:Veis_0353

6. 5-Hydroxyindoleacetaldehyde:NAD+ oxidoreductase (rxn33432_c), EC 1.2.1.3
   5-Hydroxyindoleacetaldehyde + H2O + NAD <-> 5-Hydroxyindoleacetate + NADH + 2 H+  (cytosol)
   Genes: sld:T261_0279

7. 2-Oxoadipate Dehydrogenase Complex (rxn33618_c), EC 1.2.4.2, 1.8.1.4, 2.3.1.61
   NAD + CoA + 2-Oxoadipate <-> NADH + CO2 + Glutaryl-CoA  (cytosol)
   Genes: mct:MCR_0071